One subsystem of Model Exported from COBRA Toolbox (Apolinario8/UC_projeto), a genome-scale metabolic model of an organism or community that the file does not name: 7 reactions and 1 gene.
The model file names no subsystems; reactions are grouped by the subsystem or pathway that their identifiers have in BiGG, VMH, KEGG or MetaCyc, so a group may be only a fragment of its pathway.

1. fatty acyl-CoA peroxisomal transport via ABC system (16:0)
   ATP [cytoplasm] + H2O [cytoplasm] + Palmitoyl-CoA (n-C16:0CoA) [cytoplasm] -> ADP [cytoplasm] + H+ [cytoplasm] + Phosphate [cytoplasm] + Palmitoyl-CoA (n-C16:0CoA) [glyoxysome]
   Genes: COBRAProtein51

2. nad transport, glycosomal
   Nicotinamide adenine dinucleotide [glyoxysome] <-> Nicotinamide adenine dinucleotide [cytoplasm]

3. Acetoacetate transport via diffusion, glyoxysome
   Acetoacetate [cytoplasm] <-> Acetoacetate [glyoxysome]

4. acetaldehyde transport via diffusion, glyoxysome
   Acetaldehyde [cytoplasm] <-> Acetaldehyde [glyoxysome]

5. ethanol transport via diffusion, glyoxysome
   Ethanol [cytoplasm] <-> Ethanol [glyoxysome]

6. FADH2 transport, glyoxysome
   Flavin adenine dinucleotide reduced [cytoplasm] <-> Flavin adenine dinucleotide reduced [glyoxysome]

7. FAD transport by free diffusion, glyoxysome
   Flavin adenine dinucleotide oxidized [cytoplasm] <-> Flavin adenine dinucleotide oxidized [glyoxysome]

Subsystem: Transport, Peroxisomal